# Cardiolipin Biosynthesis CL(18:0/18:1(11Z)/20:0/20:3(8Z,11Z,14Z)) (SMP0084557, PW085575)

Organism: Caenorhabditis elegans
Category: Metabolic

## Summary
Cardiolipin (CL) is an important component of the inner mitochondrial membrane where it constitutes about 20% of the total lipid composition. It is essential for the optimal function of numerous enzymes that are involved in mitochondrial energy metabolism (Wikipedia). Cardiolipin biosynthesis occurs mainly in the mitochondria, but there also exists an alternative synthesis route for CDP-diacylglycerol that takes place in the endoplasmic reticulum. This second route may supplement this pathway. All membrane-localized enzymes are coloured dark green in the image. First, dihydroxyacetone phosphate (or glycerone phosphate) from glycolysis is used by the cytosolic enzyme glycerol-3-phosphate dehydrogenase [NAD(+)] to synthesize sn-glycerol 3-phosphate. Second, the mitochondrial outer membrane enzyme glycerol-3-phosphate acyltransferase esterifies an acyl-group to the sn-1 position of sn-glycerol 3-phosphate to form 1-acyl-sn-glycerol 3-phosphate (lysophosphatidic acid or LPA). Third, the enzyme 1-acyl-sn-glycerol-3-phosphate acyltransferase converts LPA into phosphatidic acid (PA or 1,2-diacyl-sn-glycerol 3-phosphate) by esterifying an acyl-group to the sn-2 position of the glycerol backbone. PA is then transferred to the inner mitochondrial membrane to continue cardiolipin synthesis. Fourth, magnesium-dependent phosphatidate cytidylyltransferase catalyzes the conversion of PA into CDP-diacylglycerol. Fifth, CDP-diacylglycerol--glycerol-3-phosphate 3-phosphatidyltransferase synthesizes phosphatidylglycerophosphate (PGP). Sixth, phosphatidylglycerophosphatase and protein-tyrosine phosphatase dephosphorylates PGP to form phosphatidylglycerol (PG). Last, cardiolipin synthase catalyzes the synthesis of cardiolipin by transferring a phosphatidyl group from a second CDP-diacylglycerol to PG.

## Reactions and transport
1. NADH + Dihydroxyacetone phosphate + Hydrogen Ion => NAD + Glycerol 3-phosphate; catalysed by Glycerol-3-phosphate dehydrogenase [NAD(+)], cytoplasmic (gpdh-2)
2. Stearoyl-CoA + Glycerol 3-phosphate => Coenzyme A + LPA(18:0/0:0); catalysed by Probable glycerol-3-phosphate acyltransferase, mitochondrial (acl-6)
3. LPA(18:0/0:0) + cis-Vaccenoyl-CoA => Coenzyme A + PA(18:0/18:1(11Z)); catalysed by Putative 1-acyl-sn-glycerol-3-phosphate acyltransferase acl-1 (acl-1)
4. Transport: PA(18:0/18:1(11Z)) [Mitochondrial Outer Membrane] => PA(18:0/18:1(11Z)) [Mitochondrial Inner Membrane]
5. Cytidine triphosphate + PA(18:0/18:1(11Z)) => CDP-DG(18:0/18:1(11Z)) + Pyrophosphate; catalysed by Phosphatidate cytidylyltransferase (cdgs-1); EC 2.7.7.41
6. CDP-DG(18:0/18:1(11Z)) + Glycerol 3-phosphate => Cytidine monophosphate + PGP(18:0/18:1(11Z)); catalysed by CDP-diacylglycerol--glycerol-3-phosphate 3-phosphatidyltransferase (pgs-1); EC 2.7.8.5
7. Water + PGP(18:0/18:1(11Z)) => PG(18:0/18:1(11Z)) + Phosphate; catalysed by Uncharacterized protein (F13D11.3)
8. PG(18:0/18:1(11Z)) + CDP-DG(20:0/20:3(8Z,11Z,14Z)) => Cytidine monophosphate + CL(18:0/18:1(11Z)/20:0/20:3(8Z,11Z,14Z)); catalysed by Probable cardiolipin synthase (CMP-forming) (crls-1)

## Linked pathways
Glycolysis via Dihydroxyacetone phosphate

## Proteins
Probable glycerol-3-phosphate dehydrogenase 2 (gpdh-2, P34517); Probable cardiolipin synthase (CMP-forming) (crls-1, O01916); Uncharacterized protein (F13D11.3, Q19388); CDP-diacylglycerol--glycerol-3-phosphate 3-phosphatidyltransferase (pgs-1, Q9BL79); Phosphatidate cytidylyltransferase (cdgs-1, P53439); Putative 1-acyl-sn-glycerol-3-phosphate acyltransferase acl-1 (acl-1, Q93841); Probable glycerol-3-phosphate acyltransferase, mitochondrial (acl-6, Q22949)

## Metabolites
CDP-DG(18:0/18:1(11Z)); CDP-DG(20:0/20:3(8Z,11Z,14Z)); CL(18:0/18:1(11Z)/20:0/20:3(8Z,11Z,14Z)); Coenzyme A; Cytidine monophosphate; Cytidine triphosphate; Dihydroxyacetone phosphate; Glycerol 3-phosphate; Hydrogen Ion; LPA(18:0/0:0); NAD; NADH; PA(18:0/18:1(11Z)); PG(18:0/18:1(11Z)); PGP(18:0/18:1(11Z)); Phosphate; Pyrophosphate; Stearoyl-CoA; Water; cis-Vaccenoyl-CoA